One subsystem of iMiceBrain_APOE_annotated_FINAL (BaloniLab/iMiceBrain), a genome-scale metabolic model of Mus musculus: 3 reactions and 3 genes.

reaction | equation | compartment | EC | gene rule | PMID
Pyruvate peroxisomal transport via proton symport | H+ [cytoplasm] + Pyruvate [cytoplasm] ⇌ H+ [peroxisome] + Pyruvate [peroxisome] | several | - | Slc16a1 or Slc16a7 | -
D-Alanine transport to perixosome | D-Alanine [cytoplasm] → D-Alanine [peroxisome] | several | - | - | -
D-Alanine Oxidase (x) | Oxygen + H2O + D-Alanine → Hydrogen Peroxide + Ammonium + Pyruvate | peroxisome | 1.4.3.19, 1.4.3.3 | Dao | -

Subsystem: D-alanine metabolism